One subsystem of Path2Models BMID000000140373, a genome-scale metabolic model of Thermoplasma acidophilum (strain ATCC 25905 / DSM 1728 / JCM 9062 / NBRC 15155 / AMRC-C165): 9 reactions and 8 genes.
The model assigns no subsystems; reactions are grouped by the KEGG pathway of their KEGG reaction, so a group may be only a fragment of its pathway. Arrows are two-way because the pipeline did not curate directions.

reaction | equation | compartment | EC | gene rule | PMID
ATP:L-aspartate 4-phosphotransferase | ATP + L-aspartate(1-) <-> 4-phosphonato-L-aspartic acid(2-) + ADP | intracellular | 2.7.2.4 | Ta0364 | -
L-Aspartate-4-semialdehyde:NADP+ oxidoreductase (phosphorylating) | H(+) + 4-phosphonato-L-aspartic acid(2-) + NADPH <-> L-aspartate 4-semialdehyde + NADP(+) + phosphate | intracellular | 1.2.1.11 | Ta0363 | -
L-Homoserine:NAD+ oxidoreductase | H(+) + NADH(2-) + L-aspartate 4-semialdehyde <-> L-homoserine zwitterion + NAD(+) | intracellular | 1.1.1.3 | Ta1179 | -
L-homoserine:NADP+ oxidoreductase | H(+) + L-aspartate 4-semialdehyde + NADPH <-> L-homoserine zwitterion + NADP(+) | intracellular | 1.1.1.3 | Ta1179 | -
L-aspartate-4-semialdehyde hydro-lyase [adding pyruvate and cyclizing; (2S,4S)-4-hydroxy-2,3,4,5-tetrahydrodipicolinate-forming] | pyruvate + L-aspartate 4-semialdehyde <-> H(+) + H2O + (4S)-4-hydroxy-2,3,4,5-tetrahydro-(2S)-dipicolinate | intracellular | 4.3.3.-, 4.3.3.7 | Ta1157 | -
N-Succinyl-LL-2,6-diaminoheptanedioate amidohydrolase | succinate(2-) + (2S,6S)-2,6-diaminopimelic acid dizwitterion <-> N-(3-carboxylatopropionyl)-LL-2,6-diaminopimelate(2-) + H2O | intracellular | 3.5.1.18 | Ta0934m | -
meso-2,6-diaminoheptanedioate carboxy-lyase (L-lysine-forming) | H(+) + meso-2,6-diaminopimelic acid dizwitterion <-> CO(2) + L-lysinium(1+) | intracellular | 4.1.1.20 | Ta0788m | -
L-2-aminoadipate:2-oxoglutarate aminotransferase | 2-oxoglutarate + L-2-aminoadipate <-> 2-oxoadipate(2-) + L-glutamate | intracellular | 2.6.1.39 | Ta1193 | -
2-Hydroxybutane-1,2,4-tricarboxylate hydro-lyase | H2O + but-1-ene-1,2,4-tricarboxylate <-> (2R)-homocitrate | intracellular | 4.2.1.114, 4.2.1.36, 4.2.1.79 | Ta0112 | -

Genes: Ta0364, Ta0363, Ta1179, Ta1157, Ta0934m, Ta0788m, Ta1193, Ta0112

Subsystem: Lysine biosynthesis